L_lactis_3A (DriesClose/Validation-PaRMMoSaHN): aliphatic glucosinolate biosynthesis, side chain elongation cycle
Organism: an organism or community that the file does not name
3 reactions and 2 genes.

1. (2R,3S)-3-methylmalate:NAD+ oxidoreductase (rxn00735_c0), EC 1.1.1.85
   NAD + D-erythro-3-Methylmalate => CO2 + NADH + 2-Oxobutyrate  (cytosol)
   Genes: EABAIN_03355 or EABAIN_06450
   KEGG R00994; MetaNetX MNXR106779

2. 3-Isopropylmalate:NAD+ oxidoreductase (rxn03062_c0), EC 1.1.1.85
   NAD + 3-Isopropylmalate <=> H+ + NADH + 2-isopropyl-3-oxosuccinate  (cytosol)
   Genes: EABAIN_03355 or EABAIN_06450
   KEGG R04426; MetaNetX MNXR100878

3. 3-isopropylmalate dehydrogenase (rxn11245_c0), EC 1.1.1.85
   NAD + 3-Isopropylmalate => CO2 + NADH + 4MOP  (cytosol)
   Genes: EABAIN_03355 or EABAIN_06450
   KEGG R10052; MetaNetX MNXR113436

Genes: EABAIN_03355, EABAIN_06450